Organism: Saccharomyces cerevisiae S288C
Source: YMDB

## Proteins
Probable 1-acyl-sn-glycerol-3-phosphate acyltransferase (SLC1, YDL052C, P33333); Glycerol-3-phosphate O-acyltransferase 1 (GPT1, YBL011W, P32784); Glycerol-3-phosphate O-acyltransferase 2 (GPT2, YKR067W, P36148); Lysophospholipid acyltransferase (ALE1, YOR175C, Q08548); CDP-diacylglycerol--glycerol-3-phosphate 3-phosphatidyltransferase (PGS1, YCL004W, P25578); Phosphatidate cytidylyltransferase (CDS1, YBR029C, P38221); Cardiolipin synthase (CRD1, YDL142C, Q07560); Lipase 5 (TGL5, YOR081C, Q12043); Lipase 4 (TGL4, YKR089C, P36165); Phosphatidylglycerophosphatase GEP4, mitochondrial (GEP4, YHR100C, P38812); Taz1p (N1NWI7); Cld1p (N1P9W4); Mitochondrial distribution and morphology protein 35 (MDM35, YKL053C-A, O60200); Mitochondrial distribution and morphology protein 10 (MDM10, YAL010C, P18409); Maintenance of mitochondrial morphology protein 1 (MMM1, YLL006W, P41800); Mitochondrial distribution and morphology protein 34 (MDM34, YGL219C, P53083); Phosphatidate cytidylyltransferase, mitochondrial (TAM41, YGR046W, P53230); Protein UPS1, mitochondrial (UPS1, YLR193C, Q05776); Lysophosphatidic acid:oleoyl-CoA acyltransferase 1 (LOA1, YPR139C, Q06508); Mitochondrial distribution and morphology protein 12 (MDM12, YOL009C, Q92328)

## Metabolites
Coenzyme A; Glycerol 3-phosphate; Pyrophosphate; LPA(16:0/0:0); Cytidine triphosphate; Palmityl-CoA; Dihydroxyacetone phosphate; Cytidine monophosphate; NADPH; NADP; hexadec-2-enoyl-CoA; palmitoyl-CoA; hydron; water; phosphate; PA(16:0/16:1(9Z)); CL(12:0/14:0/18:1(9Z)/26:1(9Z)); 1-MLCL(0:0/12:0/14:0/18:1(9Z)); 2-MLCL(12:0/14:0/18:1(9Z)/0:0); CDP-DG(12:0/14:0); CDP-DG(18:1(9Z)/26:1(9Z)); PA(12:0/14:0); PGP(16:0/16:0); PG(16:0/16:0); Glycerone phosphate

## Reactions of these enzymes among the pathway's metabolites
1. PA(12:0/14:0) + Hydrogen Ion + Cytidine triphosphate => Pyrophosphate + CDP-DG(12:0/14:0); enzyme: Phosphatidate cytidylyltransferase (CDS1), Phosphatidate cytidylyltransferase, mitochondrial (TAM41)
2. CDP-DG(12:0/14:0) + Glycerol 3-phosphate => PGP(16:0/16:0) + Hydrogen Ion + Cytidine monophosphate; enzyme: CDP-diacylglycerol--glycerol-3-phosphate 3-phosphatidyltransferase (PGS1)
3. PGP(16:0/16:0) + water => phosphate + PG(16:0/16:0); enzyme: Phosphatidylglycerophosphatase GEP4, mitochondrial (GEP4)
4. PG(16:0/16:0) + CDP-DG(18:1(9Z)/26:1(9Z)) => Cytidine monophosphate + Hydrogen Ion + CL(12:0/14:0/18:1(9Z)/26:1(9Z)); enzyme: Cardiolipin synthase (CRD1)
5. CL(12:0/14:0/18:1(9Z)/26:1(9Z)) => 1-MLCL(0:0/12:0/14:0/18:1(9Z)); enzyme: Cld1p (N1P9W4)
6. 2-MLCL(12:0/14:0/18:1(9Z)/0:0) => CL(12:0/14:0/18:1(9Z)/26:1(9Z)); enzyme: Taz1p (N1NWI7)

Pathway: Cardiolipin Biosynthesis CL(12:0/14:0/18:1(9Z)/26:1(9Z)) (PW006300)